Linoleic acid metabolism in Corynebacterium halotolerans YIM 70093 = DSM 44683
Subsystem of Path2Models BMID000000142765, a genome-scale metabolic model of Corynebacterium halotolerans YIM 70093 = DSM 44683. It holds 1 reaction and 1 gene.
The model assigns no subsystems; reactions are grouped by the KEGG pathway of their KEGG reaction, so a group may be only a fragment of its pathway. Arrows are two-way because the pipeline did not curate directions.

reaction | equation | compartment | EC | gene rule | PMID
MNXR60361_i: Linoleoyl-CoA,hydrogen-donor:oxygen oxidoreductase | 2 H2O + gamma-linolenate + an oxidized electron acceptor <-> AH2 + linoleate + dioxygen | intracellular | 1.14.19.-, 1.14.19.3 | A605_03770 | -